Redox Metabolism in an organism or community that the file does not name
Subsystem of GCF_001424045 (apachecolab/GEM-Generation-Pipeline), a genome-scale metabolic model of an organism or community that the file does not name. It holds 4 reactions and 6 genes.
The model file names no subsystems; reactions are grouped by the subsystem or pathway that their identifiers have in BiGG, VMH, KEGG or MetaCyc, so a group may be only a fragment of its pathway.

1. Aldehyde dehydrogenase  formaldehyde  NAD (ALDD1), EC 1.2.1.46
   Formaldehyde + H2O + NAD+ => Formate + 2 H+ + NADH  (cytosol)
   Genes: WP_062591663.1 or WP_062594398.1 or WP_062595701.1 or WP_062596871.1 or WP_062597192.1

2. Nitronate Monooxygenase (NMO)
   Ethanolamine + Reduced FMN + O2 => Acetaldehyde + FMN C17H19N4O9P + Nitrite + 6 H+  (cytosol)

3. CMCBTFL
   Carboxymycobactin T (R=8 carbon, final carbon is carboxyl group) [cytosol] + Iron (Fe3+) [extracellular space] => Iron(III) chelated carboxymycobactin T (R=8 carbon, final carbon is carboxyl group) [cytosol]
   Genes: WP_082477290.1

4. CMCBTFU
   Iron(III) chelated carboxymycobactin T (R=8 carbon, final carbon is carboxyl group) => Carboxymycobactin T (R=8 carbon, final carbon is carboxyl group) + Iron (Fe3+) + H+  (cytosol)
   Genes: WP_082477290.1

Genes: WP_062591663.1, WP_062594398.1, WP_062595701.1, WP_062596871.1, WP_062597192.1, WP_082477290.1